Murein Biosynthesis in Escherichia coli str. K-12 substr. MG1655
Subsystem of iJO1366 (opencobra/m_model_collection), a genome-scale metabolic model of Escherichia coli str. K-12 substr. MG1655. It holds 15 reactions and 10 genes.
The model file names no subsystems; reactions are grouped by the subsystem or pathway that their identifiers have in BiGG, VMH, KEGG or MetaCyc, so a group may be only a fragment of its pathway.

- 2 Undecaprenyl-diphospho-N-acetylmuramoyl-(N-acetylglucosamine)-L-ala-D-glu-meso-2,6-diaminopimeloyl-D-ala-D-ala [cytoplasm] → 2 Undecaprenyl diphosphate [cytoplasm] + 2 H+ [cytoplasm] + two linked disacharide pentapeptide murein units (uncrosslinked, middle of chain) [periplasm]. murein polymerizing transglycosylase, encoded by (mrcA and murJ) or (mrcB and murJ) or (murJ and pbpC).
- two linked disacharide pentapeptide murein units (uncrosslinked, middle of chain) → D-Alanine + two disacharide linked murein units, pentapeptide crosslinked tetrapeptide (A2pm->D-ala) (middle of chain) in the periplasm. murein crosslinking transpeptidase 1A:(A2pm->D-ala) (periplasm), encoded by ftsI or mrdA or mrcB or mrcA.
- H2O + two disacharide linked murein units, pentapeptide crosslinked tetrapeptide (A2pm->D-ala) (middle of chain) → D-Alanine + two disacharide linked murein units, tetrapeptide corsslinked tetrapeptide (A2pm->D-ala) (middle of chain) in the periplasm. murein D,D-carboxypeptidase (murein5px4p) (periplasm) (EC 3.4.16.4), encoded by dacA or dacB or dacC or dacD.
- H2O + two disacharide linked murein units, pentapeptide crosslinked tetrapeptide (A2pm->D-ala) (middle of chain) → two disacharide linked murein units, tripeptide crosslinked tetrapeptide (A2pm->D-ala) (middle of chain) + D-Alanyl-D-alanine in the periplasm. murein L,D-carboxypeptidase (murein5px4p) (periplasm) (EC 3.4.17.13), no gene assigned.
- two linked disacharide pentapeptide murein units (uncrosslinked, middle of chain) → two disacharide linked murein units, pentapeptide corsslinked tripeptide (A2pm->A2pm) (middle of chain) + D-Alanyl-D-alanine in the periplasm. murein crosslinking transpeptidase 1B:(A2pm->A2pm) (periplasm), encoded by mrcB or mrcA.
- H2O + two disacharide linked murein units, pentapeptide corsslinked tripeptide (A2pm->A2pm) (middle of chain) → two disacharide linked murein units, tripeptide crosslinked tripeptide (A2pm->A2pm) (middle of chain) + D-Alanyl-D-alanine in the periplasm. murein L,D-carboxypeptidase (murein5px3p) (periplasm) (EC 3.4.17.13), no gene assigned.
- H2O + two linked disacharide pentapeptide murein units (uncrosslinked, middle of chain) → D-Alanine + two linked disacharide pentapeptide and tetrapeptide murein units (uncrosslinked, middle of chain) in the periplasm. murein D,D-carboxypeptidase (murein5p5p) (periplasm) (EC 3.4.16.4), encoded by dacA or dacB or dacC or dacD.
- H2O + two linked disacharide pentapeptide and tetrapeptide murein units (uncrosslinked, middle of chain) → D-Alanine + two linked disacharide tetrapeptide murein units (uncrosslinked, middle of chain) in the periplasm. murein D,D-carboxypeptidase (murein5p4p) (periplasm) (EC 3.4.16.4), encoded by dacA or dacB or dacC or dacD.
- H2O + two linked disacharide tetrapeptide murein units (uncrosslinked, middle of chain) → D-Alanine + two linked disacharide tetrapeptide and tripeptide murein units (uncrosslinked, middle of chain) in the periplasm. murein L,D-carboxypeptidase (murein4p4p) (periplasm) (EC 3.4.17.13), no gene assigned.
- H2O + two linked disacharide tetrapeptide and tripeptide murein units (uncrosslinked, middle of chain) → D-Alanine + two linked disacharide tripeptide murein units (uncrosslinked, middle of chain) in the periplasm. murein L,D-carboxypeptidase (murein4p3p) (periplasm) (EC 3.4.17.13), no gene assigned.
- H2O + two linked disacharide pentapeptide murein units (uncrosslinked, middle of chain) → two linked disacharide pentapeptide and tripeptide murein units (uncrosslinked, middle of chain) + D-Alanyl-D-alanine in the periplasm. murein L,D-carboxypeptidase (murein5p5p) (periplasm) (EC 3.4.17.13), no gene assigned.
- H2O + two linked disacharide pentapeptide and tripeptide murein units (uncrosslinked, middle of chain) → D-Alanine + two linked disacharide tetrapeptide and tripeptide murein units (uncrosslinked, middle of chain) in the periplasm. murein D,D-carboxypeptidase (murein5p3p) (periplasm) (EC 3.4.16.4), encoded by dacA or dacB or dacC or dacD.
- Undecaprenyl-diphospho-N-acetylmuramoyl-(N-acetylglucosamine)-L-ala-D-glu-meso-2,6-diaminopimeloyl-D-ala-D-ala [cytoplasm] + two linked disacharide pentapeptide murein units (uncrosslinked, middle of chain) [periplasm] → Undecaprenyl diphosphate [cytoplasm] + H+ [cytoplasm] + three linked disacharide pentapeptide murein units (uncrosslinked, middle of chain) [periplasm]. murein polymerizing transglycosylase 2 (three linked units), encoded by (mrcA and murJ) or (mrcB and murJ) or (murJ and pbpC).
- three linked disacharide pentapeptide murein units (uncrosslinked, middle of chain) → 2 D-Alanine + three disacharide linked murein units (pentapeptide crosslinked tetrapeptide (A2pm->D-ala) tetrapeptide corsslinked tetrapeptide (A2pm->D-ala)) (middle of chain) in the periplasm. murein crosslinking transpeptidase 1A:(A2pm->D-ala) (periplasm), encoded by ftsI or mrdA or mrcA or mrcB.
- H2O + three disacharide linked murein units (pentapeptide crosslinked tetrapeptide (A2pm->D-ala) tetrapeptide corsslinked tetrapeptide (A2pm->D-ala)) (middle of chain) → D-Alanine + three disacharide linked murein units (tetrapeptide crosslinked tetrapeptide (A2pm->D-ala) & tetrapeptide corsslinked tetrapeptide (A2pm->D-ala)) (middle of chain) in the periplasm. murein D,D-carboxypeptidase (murein5px4px4p) (periplasm) (EC 3.4.16.4), encoded by dacA or dacB or dacC or dacD.

Genes: ftsI, mrdA, mrcB, mrcA, dacA, dacB, dacC, dacD, murJ, pbpC